Pyrimidine metabolism in Tetrapisispora phaffii (strain ATCC 24235 / CBS 4417 / NBRC 1672 / NRRL Y-8282 / UCD 70-5)
Subsystem of Path2Models BMID000000142237, a genome-scale metabolic model of Tetrapisispora phaffii (strain ATCC 24235 / CBS 4417 / NBRC 1672 / NRRL Y-8282 / UCD 70-5). It holds 57 reactions and 65 genes.
The model assigns no subsystems; reactions are grouped by the KEGG pathway of their KEGG reaction, so a group may be only a fragment of its pathway. Arrows are two-way because the pipeline did not curate directions.

1. (S)-dihydroorotate:fumarate oxidoreductase, EC 1.3.98.1
   orotate + succinate(2-) ⇌ (S)-dihydroorotate + fumarate(2-)  (intracellular)
   Genes: TPHA0J01080 [TPHA_0J01080] or URA1 [TPHA_0K00200]

2. (S)-dihydroorotate amidohydrolase, EC 3.5.2.3
   H2O + (S)-dihydroorotate ⇌ H(+) + N-carbamoyl-L-aspartate(2-)  (intracellular)
   Genes: URA4 [TPHA_0B00630]

3. carbamoyl-phosphate:L-aspartate carbamoyltransferase, EC 2.1.3.2
   H(+) + N-carbamoyl-L-aspartate(2-) + phosphate ⇌ carbamoyl phosphate(2-) + L-aspartate(1-)  (intracellular)
   Genes: URA2 [TPHA_0B03110]

4. hydrogen-carbonate:L-glutamine amido-ligase (ADP-forming, carbamate-phosphorylating), EC 6.3.5.5
   H2O + 2 ATP + L-glutamine zwitterion + bicarbonate ⇌ 2 H(+) + carbamoyl phosphate(2-) + 2 ADP + L-glutamate + phosphate  (intracellular)
   Genes: URA2 [TPHA_0B03110] or CPA1 [TPHA_0G01200] or CPA2 [TPHA_0I02970]

5. UTP:L-glutamine amido-ligase (ADP-forming), EC 6.3.4.2
   2 H(+) + CTP(3-) + ADP + L-glutamate + phosphate ⇌ UTP (3-) + H2O + ATP + L-glutamine zwitterion  (intracellular)
   Genes: TPHA0E00460 [TPHA_0E00460]

6. UTP:RNA uridylyltransferase, EC 2.7.7.48, 2.7.7.52, 2.7.7.6
   diphosphate(3-) + A 3'-phosphopolynucleotide ⇌ UTP (3-) + A 3'-phosphopolynucleotide  (intracellular)
   Genes: RET1 [TPHA_0A01020] or RPO21 [TPHA_0A03070] or RPC37 [TPHA_0B01280] or RPC19 [TPHA_0B02920] or RPB4 [TPHA_0B03010] or RPC34 [TPHA_0B03880] or RPA49 [TPHA_0B04200] or RPB3 [TPHA_0C04510] or RPC40 [TPHA_0D03920] or RPB9 [TPHA_0E02850] or RPC10 [TPHA_0F02250] or RPB8 [TPHA_0F03280] or RPC82 [TPHA_0G00230] or RPO26 [TPHA_0G00260] or RPB10 [TPHA_0G01880] or RPA135 [TPHA_0H00540] or RPO31 [TPHA_0H01760] or RPA190 [TPHA_0H02800] or RPC31 [TPHA_0I01330] or RPB11 [TPHA_0J00410] or RPB7 [TPHA_0J02900] or RPB2 [TPHA_0J02910] or RPB5 [TPHA_0M00690] or RPC11 [TPHA_0M01190] or RPC25 [TPHA_0N01030] or RPA12 [TPHA_0O01050]

7. CTP:RNA cytidylyltransferase (DNA-directed), EC 2.7.7.48, 2.7.7.6
   A 3'-phosphopolynucleotide + CTP(3-) ⇌ diphosphate(3-) + A 3'-phosphopolynucleotide  (intracellular)
   Genes: RET1 [TPHA_0A01020] or RPO21 [TPHA_0A03070] or RPC37 [TPHA_0B01280] or RPC19 [TPHA_0B02920] or RPB4 [TPHA_0B03010] or RPC34 [TPHA_0B03880] or RPA49 [TPHA_0B04200] or RPB3 [TPHA_0C04510] or RPC40 [TPHA_0D03920] or RPB9 [TPHA_0E02850] or RPC10 [TPHA_0F02250] or RPB8 [TPHA_0F03280] or RPC82 [TPHA_0G00230] or RPO26 [TPHA_0G00260] or RPB10 [TPHA_0G01880] or RPA135 [TPHA_0H00540] or RPO31 [TPHA_0H01760] or RPA190 [TPHA_0H02800] or RPC31 [TPHA_0I01330] or RPB11 [TPHA_0J00410] or RPB7 [TPHA_0J02900] or RPB2 [TPHA_0J02910] or RPB5 [TPHA_0M00690] or RPC11 [TPHA_0M01190] or RPC25 [TPHA_0N01030] or RPA12 [TPHA_0O01050]

8. Orotidine-5'-phosphate:diphosphate phospho-alpha-D-ribosyl-transferase, EC 2.4.2.10
   orotate + 5-phosphoribosyl diphosphate ⇌ diphosphate(3-) + orotidine 5'-phosphate(3-)  (intracellular)
   Genes: TPHA0I00390 [TPHA_0I00390]

9. orotidine-5'-phosphate carboxy-lyase (UMP-forming), EC 4.1.1.23
   H(+) + orotidine 5'-phosphate(3-) ⇌ CO(2) + UMP(2-)  (intracellular)
   Genes: URA3 [TPHA_0O00780]

10. ATP:UMP phosphotransferase, EC 2.7.4.14, 2.7.4.22, 2.7.4.25, 2.7.4.4
   UDP + ADP ⇌ ATP + UMP(2-)  (intracellular)
   Genes: TPHA0N01890 [TPHA_0N01890]

11. UMP:diphosphate phospho-alpha-D-ribosyltransferase, EC 2.4.2.9
   uracil + 5-phosphoribosyl diphosphate ⇌ diphosphate(3-) + UMP(2-)  (intracellular)
   Genes: FUR1 [TPHA_0F01960]

12. Deoxycytidine triphosphate:DNA deoxynucleotidyltransferase (DNA-directed), EC 2.7.7.7
   diphosphate(3-) + DNA ⇌ dCTP(3-) + DNA  (intracellular)
   Genes: DPB4 [TPHA_0A01720] or POL32 [TPHA_0B04060] or POL2 [TPHA_0B04380] or PRI1 [TPHA_0C01580] or POL3 [TPHA_0C04580] or POL1 [TPHA_0F01710] or PRI2 [TPHA_0I02440] or DPB2 [TPHA_0I03220] or POL31 [TPHA_0J03100] or POL12 [TPHA_0M01400] or REV3 [TPHA_0D01380] or MIP1 [TPHA_0N00510]

13. dCTP:uridine 5'-phosphotransferase, EC 2.7.1.48
   2 H(+) + dCDP + UMP(2-) ⇌ uridine + dCTP(3-)  (intracellular)
   Genes: URK1 [TPHA_0D03710]

14. dCTP:cytidine 5'-phosphotransferase, EC 2.7.1.48
   2 H(+) + CMP + dCDP ⇌ cytidine + dCTP(3-)  (intracellular)
   Genes: URK1 [TPHA_0D03710]

15. ATP:cytidine 5'-phosphotransferase, EC 2.7.1.-, 2.7.1.48, 2.7.1.76
   H(+) + CMP + ADP ⇌ ATP + cytidine  (intracellular)
   Genes: URK1 [TPHA_0D03710]

16. UTP:cytidine 5'-phosphotransferase, EC 2.7.1.48
   2 H(+) + UDP + CMP ⇌ UTP (3-) + cytidine  (intracellular)
   Genes: URK1 [TPHA_0D03710]

17. GTP:cytidine 5'-phosphotransferase, EC 2.7.1.-, 2.7.1.48
   H(+) + cytidine + GTP ⇌ H(+) + GDP(2-) + CMP  (intracellular)
   Genes: URK1 [TPHA_0D03710]

18. GTP:uridine 5'-phosphotransferase, EC 2.7.1.48
   H(+) + uridine + GTP ⇌ H(+) + GDP(2-) + UMP(2-)  (intracellular)
   Genes: URK1 [TPHA_0D03710]

19. ATP:uridine 5'-phosphotransferase, EC 2.7.1.48
   H(+) + ADP + UMP(2-) ⇌ uridine + ATP  (intracellular)
   Genes: URK1 [TPHA_0D03710]

20. UTP:uridine 5'-phosphotransferase, EC 2.7.1.48
   2 H(+) + UDP + UMP(2-) ⇌ UTP (3-) + uridine  (intracellular)
   Genes: URK1 [TPHA_0D03710]

21. ITP:uridine 5'-phosphotransferase, EC 2.7.1.48
   2 H(+) + UMP(2-) + IDP ⇌ uridine + ITP(3-)  (intracellular)
   Genes: URK1 [TPHA_0D03710]

22. ITP:cytidine 5'-phosphotransferase, EC 2.7.1.48
   2 H(+) + CMP + IDP ⇌ cytidine + ITP(3-)  (intracellular)
   Genes: URK1 [TPHA_0D03710]

23. dATP:cytidine 5'-phosphotransferase, EC 2.7.1.48
   H(+) + CMP + dADP ⇌ dATP + cytidine  (intracellular)
   Genes: URK1 [TPHA_0D03710]

24. dGTP:cytidine 5'-phosphotransferase, EC 2.7.1.48
   2 H(+) + CMP + dGDP ⇌ cytidine + dGTP(3-)  (intracellular)
   Genes: URK1 [TPHA_0D03710]

25. dTTP:cytidine 5'-phosphotransferase, EC 2.7.1.48
   2 H(+) + dTDP + CMP ⇌ cytidine + dTTP(3-)  (intracellular)
   Genes: URK1 [TPHA_0D03710]

26. dUTP:cytidine 5'-phosphotransferase, EC 2.7.1.48
   2 H(+) + CMP + dUDP ⇌ cytidine + dUTP(3-)  (intracellular)
   Genes: URK1 [TPHA_0D03710]

27. Cytidine aminohydrolase, EC 3.5.4.5
   H(+) + H2O + cytidine ⇌ NH4(+) + uridine  (intracellular)
   Genes: CDD1 [TPHA_0D00670]

28. UTP:ammonia ligase (ADP-forming), EC 6.3.4.2
   2 H(+) + CTP(3-) + ADP + phosphate ⇌ UTP (3-) + NH4(+) + ATP  (intracellular)
   Genes: TPHA0E00460 [TPHA_0E00460]

29. Cytosine aminohydrolase, EC 3.5.4.1
   H(+) + H2O + cytosine ⇌ NH4(+) + uracil  (intracellular)
   Genes: FCY1 [TPHA_0A03640]

30. dCMP aminohydrolase, EC 3.5.4.12, 3.5.4.14
   H(+) + H2O + dCMP(2-) ⇌ NH4(+) + dUMP  (intracellular)
   Genes: DCD1 [TPHA_0F02270]

31. dUTP nucleotidohydrolase, EC 3.6.1.19, 3.6.1.23
   H2O + dUTP(3-) ⇌ H(+) + diphosphate(3-) + dUMP  (intracellular)
   Genes: DUT1 [TPHA_0C04380]

32. ATP:dUMP phosphotransferase, EC 2.7.4.14, 2.7.4.22, 2.7.4.25, 2.7.4.4, 2.7.4.9, 2.7.4.-
   dUDP + ADP ⇌ dUMP + ATP  (intracellular)
   Genes: CDC8 [TPHA_0F03510]

33. 5,10-Methylenetetrahydrofolate:dUMP C-methyltransferase, EC 2.1.1.45
   (6R)-5,10-methylenetetrahydrofolate + dUMP ⇌ dTMP + dihydrofolate(2-)  (intracellular)
   Genes: CDC21 [TPHA_0J01450]

34. ATP:dTMP phosphotransferase, EC 2.7.4.12, 2.7.4.9
   dTDP + ADP ⇌ dTMP + ATP  (intracellular)
   Genes: CDC8 [TPHA_0F03510]

35. deoxythymidine triphosphate:DNA deoxynucleotidyltransferase (DNA-directed), EC 2.7.7.7
   diphosphate(3-) + DNA ⇌ dTTP(3-) + DNA  (intracellular)
   Genes: DPB4 [TPHA_0A01720] or POL32 [TPHA_0B04060] or POL2 [TPHA_0B04380] or PRI1 [TPHA_0C01580] or POL3 [TPHA_0C04580] or POL1 [TPHA_0F01710] or PRI2 [TPHA_0I02440] or DPB2 [TPHA_0I03220] or POL31 [TPHA_0J03100] or POL12 [TPHA_0M01400] or REV3 [TPHA_0D01380] or MIP1 [TPHA_0N00510]

36. dTTP:uridine 5'-phosphotransferase, EC 2.7.1.48
   2 H(+) + dTDP + UMP(2-) ⇌ uridine + dTTP(3-)  (intracellular)
   Genes: URK1 [TPHA_0D03710]

37. ATP:dTDP phosphotransferase, EC 2.7.4.6
   H(+) + dTDP + ATP ⇌ dTTP(3-) + ADP  (intracellular)
   Genes: YNK1 [TPHA_0C02550]

38. dATP:uridine 5'-phosphotransferase, EC 2.7.1.48
   H(+) + dADP + UMP(2-) ⇌ dATP + uridine  (intracellular)
   Genes: URK1 [TPHA_0D03710]

39. dGTP:uridine 5'-phosphotransferase, EC 2.7.1.48
   2 H(+) + dGDP + UMP(2-) ⇌ uridine + dGTP(3-)  (intracellular)
   Genes: URK1 [TPHA_0D03710]

40. dUTP:uridine 5'-phosphotransferase, EC 2.7.1.48
   2 H(+) + dUDP + UMP(2-) ⇌ uridine + dUTP(3-)  (intracellular)
   Genes: URK1 [TPHA_0D03710]

41. ATP:dUDP phosphotransferase, EC 2.7.4.6
   H(+) + ATP + dUDP ⇌ dUTP(3-) + ADP  (intracellular)
   Genes: YNK1 [TPHA_0C02550]

42. Uridine ribohydrolase, EC 3.2.2.3
   H2O + uridine ⇌ uracil + beta-D-ribose  (intracellular)
   Genes: URH1 [TPHA_0E02120]

43. deoxyuridine:orthophosphate 2-deoxy-D-ribosyltransferase, EC 2.4.2.1, 2.4.2.2, 2.4.2.23, 2.4.2.4
   2'-deoxyuridine + phosphate ⇌ uracil + 2-deoxy-alpha-D-ribose 1-phosphate(2-)  (intracellular)
   Genes: PNP1 [TPHA_0F02880]

44. Deoxycytidine aminohydrolase, EC 3.5.4.14, 3.5.4.5
   H(+) + H2O + 2'-deoxycytidine ⇌ NH4(+) + 2'-deoxyuridine  (intracellular)
   Genes: CDD1 [TPHA_0D00670]

45. 5-Methylcytosine aminohydrolase, EC 3.5.4.1
   H(+) + H2O + 5-methylcytosine ⇌ NH4(+) + thymine  (intracellular)
   Genes: FCY1 [TPHA_0A03640]

46. ATP:UDP phosphotransferase, EC 2.7.4.6
   H(+) + UDP + ATP ⇌ UTP (3-) + ADP  (intracellular)
   Genes: YNK1 [TPHA_0C02550]

47. ATP:dCDP phosphotransferase, EC 2.7.4.6
   H(+) + ATP + dCDP ⇌ dCTP(3-) + ADP  (intracellular)
   Genes: YNK1 [TPHA_0C02550]

48. (S)-dihydroorotate:quinone oxidoreductase, EC 1.3.5.2
   orotate + a quinol ⇌ a quinone + (S)-dihydroorotate  (intracellular)
   Genes: TPHA0J01080 [TPHA_0J01080] or URA1 [TPHA_0K00200]

49. (S)-dihydroorotate:NAD+ oxidoreductase, EC 1.3.1.14, 1.3.3.2, 1.3.99.11
   H(+) + NADH(2-) + orotate ⇌ (S)-dihydroorotate + NAD(+)  (intracellular)
   Genes: TPHA0J01080 [TPHA_0J01080] or URA1 [TPHA_0K00200]

50. ATP:CDP phosphotransferase, EC 2.7.4.3, 2.7.4.6
   H(+) + CDP + ATP ⇌ CTP(3-) + ADP  (intracellular)
   Genes: YNK1 [TPHA_0C02550]

51. ATP:CMP phosphotransferase, EC 2.7.4.14, 2.7.4.25, 2.7.4.3
   CDP + ADP ⇌ ATP + CMP  (intracellular)
   Genes: TPHA0N01890 [TPHA_0N01890]

52. 3-hydroxypropionate:NADP+ oxidoreductase, EC 1.1.1.-, 1.1.1.298
   H(+) + 3-oxopropanoate + NADPH ⇌ NADP(+) + 3-hydroxypropanoate  (intracellular)
   Genes: ORA1 [TPHA_0G00500]

53. NADPH:oxidized-thioredoxin oxidoreductase, EC 1.6.4.5, 1.8.1.9
   H(+) + thioredoxin disulfide + NADPH ⇌ thioredoxin + NADP(+)  (intracellular)
   Genes: TPHA0E01840 [TPHA_0E01840] or TRR1 [TPHA_0H01660]

54. 2'-Deoxyuridine 5'-diphosphate:oxidized-thioredoxin 2'-oxidoreductase, EC 1.17.4.1
   thioredoxin + UDP ⇌ thioredoxin disulfide + H2O + dUDP  (intracellular)
   Genes: TPHA0E03210 [TPHA_0E03210] or TPHA0J00970 [TPHA_0J00970] or TPHA0K00840 [TPHA_0K00840]

55. 2'-Deoxycytidine diphosphate:oxidized-thioredoxin 2'-oxidoreductase, EC 1.17.4.1
   thioredoxin + CDP ⇌ thioredoxin disulfide + H2O + dCDP  (intracellular)
   Genes: TPHA0E03210 [TPHA_0E03210] or TPHA0J00970 [TPHA_0J00970] or TPHA0K00840 [TPHA_0K00840]

56. ATP:dCMP phosphotransferase, EC 2.7.4.14, 2.7.4.25, 2.7.4.-
   dCDP + ADP ⇌ dCMP(2-) + ATP  (intracellular)
   Genes: TPHA0N01890 [TPHA_0N01890]

57. dCDP nucleotidohydrolase, EC 3.6.1.12, 3.6.1.15, 3.6.1.19, 3.6.1.6, 3.6.1.9
   H2O + dCDP ⇌ H(+) + dCMP(2-) + phosphate  (intracellular)
   Genes: TPHA0N01890 [TPHA_0N01890]

Genes: TPHA0E03210, TPHA0J00970, TPHA0K00840, URA2, CPA1, CPA2, URA4, TPHA0J01080, URA1, TPHA0I00390, RET1, RPO21, RPC37, RPC19, RPB4, RPC34, RPA49, RPB3, RPC40, RPB9, RPC10, RPB8, RPC82, RPO26, RPB10, RPA135, RPO31, RPA190, RPC31, RPB11, RPB7, RPB2, RPB5, RPC11, RPC25, RPA12, YNK1, TPHA0N01890, TPHA0E00460, FUR1, URK1, URH1, CDD1, FCY1, TPHA0E01840, TRR1, DPB4, POL32, POL2, PRI1, POL3, POL1, PRI2, DPB2, POL31, POL12, REV3, MIP1, DCD1, DUT1, CDC8, PNP1, CDC21, URA3, ORA1